Biosynthesis of unsaturated fatty acids in Burkholderia sp. YI23
Subsystem of Path2Models BMID000000141872, a genome-scale metabolic model of Burkholderia sp. YI23. It holds 10 reactions and 32 genes.
The model assigns no subsystems; reactions are grouped by the KEGG pathway of their KEGG reaction, so a group may be only a fragment of its pathway. Arrows are two-way because the pipeline did not curate directions.

1. R07765, EC 1.3.1.93
   H(+) + NADH(2-) + (2E)-Octadecenoyl-[acp] <=> Octadecanoyl-[acyl-carrier protein] + NAD(+)  (intracellular)
   Genes: BYI23_A017160 or BYI23_D002740

2. Acyl-[acyl-carrier-protein],hydrogen-donor:oxygen oxidoreductase, EC 1.14.19.2
   Oleoyl-[acyl-carrier protein] + 2 H2O + an oxidized electron acceptor <=> Octadecanoyl-[acyl-carrier protein] + AH2 + dioxygen  (intracellular)
   Genes: BYI23_A005480

3. steroyl-CoA,hydrogen-donor:oxygen oxidoreductase, EC 1.14.19.1
   2 H(+) + 2 ferrocytochrome b5 + stearoyl-CoA(4-) + dioxygen <=> 2 ferricytochrome b5 + 2 H2O + oleoyl-CoA(4-)  (intracellular)
   Genes: BYI23_A005480

4. Oleoyl-CoA hydrolase, EC 3.1.2.-, 3.1.2.2, 3.1.2.20
   H2O + oleoyl-CoA(4-) <=> H(+) + CoA + oleate  (intracellular)
   Genes: BYI23_D012600 or BYI23_A012200

5. R07764, EC 4.2.1.134
   H2O + (2E)-Octadecenoyl-[acp] <=> 3-Hydroxyoctadecanoyl-[acp]  (intracellular)
   Genes: BYI23_A010700

6. R07763, EC 1.1.1.100
   H(+) + 3-Oxostearoyl-[acp] + NADPH <=> 3-Hydroxyoctadecanoyl-[acp] + NADP(+)  (intracellular)
   Genes: BYI23_A008390 or BYI23_A016070 or BYI23_A019050 or BYI23_A020170 or BYI23_B000210 or BYI23_B004390 or BYI23_B004890 or BYI23_B005890 or BYI23_B007570 or BYI23_C002750 or BYI23_C010110 or BYI23_C012390 or BYI23_D000180 or BYI23_D004540 or BYI23_D004990 or BYI23_D005750 or BYI23_D006200 or BYI23_D008610 or BYI23_D008770 or BYI23_D015940

7. R07759, EC 1.1.1.-, 1.1.1.211, 1.1.1.330
   H(+) + 3-oxooctadecanoyl-CoA(4-) + NADPH <=> 3-hydroxyoctadecanoyl-CoA(4-) + NADP(+)  (intracellular)
   Genes: BYI23_A008390 or BYI23_A016070 or BYI23_A019050 or BYI23_A020170 or BYI23_B000210 or BYI23_B004390 or BYI23_B004890 or BYI23_B005890 or BYI23_B007570 or BYI23_C002750 or BYI23_C010110 or BYI23_C012390 or BYI23_D000180 or BYI23_D004540 or BYI23_D004990 or BYI23_D005750 or BYI23_D006200 or BYI23_D008610 or BYI23_D008770 or BYI23_D015940

8. R07762, EC 2.3.1.179, 2.3.1.199, 2.3.1.41
   CO(2) + 3-Oxostearoyl-[acp] + holo-[acyl-carrier protein] <=> carboxyacetyl-[acyl-carrier protein] + palmitoyl-[acyl-carrier protein]  (intracellular)
   Genes: BYI23_A019030 or BYI23_D001680 or BYI23_D004450

9. Palmitoyl-CoA hydrolase, EC 3.1.2.2, 3.1.2.22
   H2O + palmitoyl-CoA <=> H(+) + palmitate + CoA  (intracellular)
   Genes: BYI23_A003140 or BYI23_D012600 or BYI23_A012200 or BYI23_A016100 or BYI23_A023010

10. Stearoyl-CoA hydrolase, EC 3.1.2.2, 3.1.2.20
   H2O + stearoyl-CoA(4-) <=> H(+) + CoA + stearate  (intracellular)
   Genes: BYI23_D012600 or BYI23_A012200

Genes: BYI23_A017160, BYI23_D002740, BYI23_A010700, BYI23_A019030, BYI23_D001680, BYI23_D004450, BYI23_A008390, BYI23_A016070, BYI23_A019050, BYI23_A020170, BYI23_B000210, BYI23_B004390, BYI23_B004890, BYI23_B005890, BYI23_B007570, BYI23_C002750, BYI23_C010110, BYI23_C012390, BYI23_D000180, BYI23_D004540, BYI23_D004990, BYI23_D005750, BYI23_D006200, BYI23_D008610, BYI23_D008770, BYI23_D015940, BYI23_A003140, BYI23_D012600, BYI23_A012200, BYI23_A016100, BYI23_A023010, BYI23_A005480